Purine metabolism in an organism or community that the file does not name
Subsystem of cleanWorkspace (franciscozorrilla/Chalmers-iGEM2018), a genome-scale metabolic model of an organism or community that the file does not name. It holds 5 reactions.

reaction | equation | compartment | EC | gene rule | PMID
Xanthosine-5'-phosphate:ammonia ligase (AMP-forming) | ATP + Ammonium + Xanthosine 5'-phosphate -> AMP + GMP + Diphosphate | system | 6.3.4.1, 6.3.5.2 | - | -
GMP:diphosphate 5-phospho-alpha-D-ribosyltransferase | GMP + Diphosphate <-> Guanine + 5-Phospho-alpha-D-ribose 1-diphosphate | system | 2.4.2.7, 2.4.2.8, 2.4.2.22 | - | -
Guanosine 3'-diphosphate 5'-triphosphate 5'-phosphohydrolase | Guanosine 3'-diphosphate 5'-triphosphate + H2O <-> Phosphate + Guanosine 3',5'-bis(diphosphate) | system | 3.6.1.11, 3.6.1.40 | - | -
10-Formyltetrahydrofolate:5'-phosphoribosylglycinamide | 10-Formyltetrahydrofolate + 5'-Phosphoribosylglycinamide <-> Tetrahydrofolate + 5'-Phosphoribosyl-N-formylglycinamide | system | 2.1.2.2 | - | -
10-Formyltetrahydrofolate:5'-phosphoribosyl-5-amino-4- | 10-Formyltetrahydrofolate + 1-(5'-Phosphoribosyl)-5-amino-4-imidazolecarboxamide <-> Tetrahydrofolate + 1-(5'-Phosphoribosyl)-5-formamido-4-imidazolecarboxamide | system | 2.1.2.3 | - | -